# Cardiolipin Biosynthesis CL(10:0/12:0/16:1(11Z)/28:1(11Z)) (SMP0003033, PW003831)

Organism: Saccharomyces cerevisiae
Category: Metabolite Pathway / Metabolic

## Description
The biosynthesis of cardiolipin (CL) begins in the endoplasmic reticulum. Glycerone phosphate interacts with an NADPH resulting in the release of NADP and glycerol 3-phosphate. Glycerol 3-phosphate reacts with glycerol-3-phosphate O-acyltransferase resulting in the release of 1-acyl-sn-glycerol 3-phosphate (lysophosphatidic acid or LysoPA). The resulting compound reacts with an acyl-CoA via lysophosphatidate acyltransferase, resulting in the release of a phosphatidic acid (PA or 1,2-diacyl-sn-glycerol 3-phosphate). Phosphatidic acid is transported to the mitochondrial outer membrane. Once in, it gets transported into the mitochondrial inner membrane. The phosphatidic acid reacts with cytidine triphosphate through a phosphatidate cytidyltransferase resulting in the release of a CDP-diacylglycerol (CDP-DG). The resulting compound reacts with a glycerol 3-phosphate through a CDP-diacylglycerol-glycerol-3-phosphate 3-phosphatidyltransferase resulting in the release of cytidine monophosphate and phosphatidylglycerophosphate (PGP). PGP reacts with phosphatidylglycerophosphatase GEP4 resulting in the release of phosphatidylglycerol (PG). PG reacts with a CDP-DG through a cardiolipin synthase resulting in the release of CL and cytidine monophosphate. Cardiolipin remodelling begins with the removal of an acyl chain to form 1-monolysocardiolipin (1-MLCL) via the lipase Cld1p. This is followed by the enzyme Taz1p transferring an acyl chain from a phospholipid (e.g. phosphatidylcholine) to reform cardiolipin.

## Reactions
1. Hydrogen Ion + Glycerone phosphate + NADPH => NADP + Glycerol 3-phosphate
2. (2E)-Hexadecenoyl-CoA + Glycerol 3-phosphate => Coenzyme A + 1-palmitoylglycerol 3-phosphate; catalysed by Glycerol-3-phosphate O-acyltransferase (GPT2, SCT1)
3. Palmityl-CoA + 1-palmitoylglycerol 3-phosphate => Coenzyme A + PA(10:0/12:0); catalysed by oleoyl-CoA: lysophosphatidate acyltransferase (LOA1, ALE1, TGL4, SLC1, TGL5)
4. Transport: PA(10:0/12:0) [Endoplasmic Reticulum] => PA(10:0/12:0) [Mitochondrial Outer Membrane]; transporter: ERMES COMPLEX (MMM1, MDM12, MDM10, MDM34)
5. Transport: PA(10:0/12:0) [Mitochondrial Outer Membrane] => PA(10:0/12:0) [Inner Membrane]; transporter: Ups1/Mdm35p heterodimer (UPS1, MDM35)
6. PA(10:0/12:0) + Cytidine triphosphate + Hydrogen Ion => CDP-DG(10:0/12:0) + Pyrophosphate; catalysed by Phosphatidate cytidylyltransferase (CDS1, TAM41); EC 2.7.7.41
7. CDP-DG(10:0/12:0) + Glycerol 3-phosphate => Cytidine monophosphate + PGP(16:0/16:0) + Hydrogen Ion; catalysed by CDP-diacylglycerol--glycerol-3-phosphate 3-phosphatidyltransferase (PGS1); EC 2.7.8.5
8. Water + PGP(16:0/16:0) => PG(16:0/16:0) + Phosphate; catalysed by Phosphatidylglycerophosphatase GEP4, mitochondrial (GEP4); EC 3.1.3.27
9. PG(16:0/16:0) + CDP-DG(16:1(11Z)/28:1(11Z)) => Cytidine monophosphate + Hydrogen Ion + CL(10:0/12:0/16:1(11Z)/28:1(11Z)); catalysed by Cardiolipin synthase (CMP-forming) (CRD1); EC 2.7.8.41
10. CL(10:0/12:0/16:1(11Z)/28:1(11Z)) => CL(10:0/12:0/16:1(11Z)/28:1(11Z)) (the change is not specified)
11. CL(10:0/12:0/16:1(11Z)/28:1(11Z)) => 1-MLCL(0:0/16:0/16:0/16:0); catalysed by lipase Cldp1 (CENPK1137D_3078)
12. 1-MLCL(0:0/16:0/16:0/16:0) => 2-MLCL(16:0/16:0/16:0/0:0)
13. 2-MLCL(16:0/16:0/16:0/0:0) => 2-MLCL(16:0/16:0/16:0/0:0) (the change is not specified)
14. 2-MLCL(16:0/16:0/16:0/0:0) => CL(10:0/12:0/16:1(11Z)/28:1(11Z)); catalysed by transacylase Taz1p (CENPK1137D_1833)

## Proteins
Glycerol-3-phosphate O-acyltransferase 2 (GPT2, P36148); Glycerol-3-phosphate O-acyltransferase 1 (SCT1, P32784); acyl-CoA:lyso-phospholipid acyltransferase (ALE1, Q08548); Probable 1-acyl-sn-glycerol-3-phosphate acyltransferase (SLC1, P33333); Lipase 4 (TGL4, P36165); Lysophosphatidic acid:oleoyl-CoA acyltransferase 1 (LOA1, Q06508); Lipase 5 (TGL5, Q12043); CDP-diacylglycerol--glycerol-3-phosphate 3-phosphatidyltransferase (PGS1, P25578); Phosphatidate cytidylyltransferase, mitochondrial (TAM41, P53230); Phosphatidylglycerophosphatase GEP4, mitochondrial (GEP4, P38812); Protein UPS1, mitochondrial (UPS1, Q05776); Mitochondrial distribution and morphology protein 34 (MDM34, P53083); Phosphatidate cytidylyltransferase (CDS1, P38221); Mitochondrial distribution and morphology protein 35 (MDM35, O60200); Maintenance of mitochondrial morphology protein 1 (MMM1, P41800); Mitochondrial distribution and morphology protein 10 (MDM10, P18409); Mitochondrial distribution and morphology protein 12 (MDM12, Q92328); Cardiolipin synthase (CMP-forming) (CRD1, Q07560); lipase Cldp1 (CENPK1137D_3078, N1P9W4); transacylase Taz1p (CENPK1137D_1833, N1NWI7)

## Metabolites
(2E)-Hexadecenoyl-CoA; 1-MLCL(0:0/16:0/16:0/16:0); 1-palmitoylglycerol 3-phosphate; 2-MLCL(16:0/16:0/16:0/0:0); CDP-DG(10:0/12:0); CDP-DG(16:1(11Z)/28:1(11Z)); CL(10:0/12:0/16:1(11Z)/28:1(11Z)); Coenzyme A; Cytidine monophosphate; Cytidine triphosphate; Glycerol 3-phosphate; Glycerone phosphate; Hydrogen Ion; NADP; NADPH; PA(10:0/12:0); PG(16:0/16:0); PGP(16:0/16:0); Palmityl-CoA; Phosphate; Pyrophosphate; Water

## References
PMID 8196651, PMID 7961476, PMID 15210723, PMID 7476212, PMID 8789261, PMID 9169874, PMID 11544256, PMID 8196765, PMID 24374639, PMID 7608137, PMID 1332308, PMID 8972579, PMID 8203164